KBase model GCF_000224985.1: Lysine biosynthesis
Organism: Ligilactobacillus ruminis ATCC 27782
9 reactions and 6 genes.
The model file names no subsystems; reactions are grouped by the subsystem or pathway that their identifiers have in BiGG, VMH, KEGG or MetaCyc, so a group may be only a fragment of its pathway.

1. rxn03012 (rxn03012_c0), EC 3.5.99.-
   L-2-Amino-6-oxopimelate -> H2O + H+ + tetrahydrodipicolinate  (cytosol)

2. Acetyl-CoA:L-2,3,4,5-tetrahydrodipicolinate N2-acetyltransferase (rxn03030_c0), EC 2.3.1.89
   H2O + Acetyl-CoA + tetrahydrodipicolinate <-> CoA + L-2-Acetamido-6-oxopimelate  (cytosol)
   Genes: dapD [LRC_RS07775]

3. Acetyl-L,L-diaminopimelate aminotransferase (rxn03086_c0), EC 2.6.1.-
   L-Glutamate + L-2-Acetamido-6-oxopimelate -> 2-Oxoglutarate + N-acetyl-LL-2,6-diaminopimelate  (cytosol)

4. N6-Acetyl-LL-2,6-diaminoheptanedioate amidohydrolase (rxn01972_c0), EC 3.5.1.47
   H2O + N-acetyl-LL-2,6-diaminopimelate <-> Acetate + LL-2,6-Diaminopimelate  (cytosol)
   Genes: LRC_RS07770

5. LL-2,6-Diaminoheptanedioate 2-epimerase (rxn01974_c0), EC 5.1.1.7
   LL-2,6-Diaminopimelate <-> meso-2,6-Diaminopimelate  (cytosol)
   Genes: dapF [LRC_RS06685]

6. UDP-N-acetylmuramoyl-L-alanyl-D-glutamate:(L)-meso-2,6-diaminoheptanedioate gamma-ligase (ADP-forming) (rxn02011_c0), EC 6.3.2.13
   ATP + meso-2,6-Diaminopimelate + UDP-N-acetylmuramoyl-L-alanyl-D-glutamate -> ADP + Phosphate + H+ + UDP-N-acetylmuramoyl-L-alanyl-D-gamma-glutamyl-meso-2-6-diaminopimelate  (cytosol)
   Genes: LRC_RS06745

7. UDP-N-acetylmuramoyl-L-alanyl-D-glutamyl-meso-2,6-diaminoheptanedioate:D-alanyl-D-alanine ligase(ADP-forming) (rxn03164_c0), EC 6.3.2.10, 6.3.2.15
   ATP + Ala-Ala + UDP-N-acetylmuramoyl-L-alanyl-D-gamma-glutamyl-meso-2-6-diaminopimelate -> ADP + Phosphate + H+ + UDP-N-acetylmuramoyl-L-alanyl-D-glutamyl-6-carboxy-L-lysyl-D-alanyl- D-alanine  (cytosol)

8. meso-2,6-diaminoheptanedioate carboxy-lyase (L-lysine-forming) (rxn00313_c0), EC 4.1.1.20
   H+ + meso-2,6-Diaminopimelate -> CO2 + L-Lysine  (cytosol)
   Genes: LRC_RS00480 and lysA [LRC_RS04710]

9. 2,3,4,5-Tetrahydrodipicolinate:NADP+ oxidoreductase (rxn02929_c0), EC 1.3.1.26
   NADPH + H+ + Dihydrodipicolinate -> NADP + tetrahydrodipicolinate  (cytosol)